SRR9206220.asm1 (Gibbons-Lab/2021_microbiome_course_data): Metabolite Repair
Organism: an organism or community that the file does not name
8 reactions and 2 genes.
The model file names no subsystems; reactions are grouped by the subsystem or pathway that their identifiers have in BiGG, VMH, KEGG or MetaCyc, so a group may be only a fragment of its pathway.

1. NADH hydratase
   H2O + NADH => (R)-NADHX  (cytosol)
   Genes: k141_1605_4 (can also be spontaneous)

2. NADHX epimerase
   Adenosine 5'-(3-{5-[(2S)-5-carbamoyl-2-hydroxy-3,4-dihydropyridin-1-yl]-5-deoxy-?-D-ribofuranosyl} dihydrogen diphosphate) <=> (R)-NADHX  (cytosol)
   Genes: k141_1386_2

3. NADH hydratase
   H2O + NADH => Adenosine 5'-(3-{5-[(2S)-5-carbamoyl-2-hydroxy-3,4-dihydropyridin-1-yl]-5-deoxy-?-D-ribofuranosyl} dihydrogen diphosphate)  (cytosol)
   Genes: k141_1605_4 (can also be spontaneous)

4. NADHX dehydratase
   ADP + Adenosine 5'-(3-{5-[(2S)-5-carbamoyl-2-hydroxy-3,4-dihydropyridin-1-yl]-5-deoxy-?-D-ribofuranosyl} dihydrogen diphosphate) => AMP + H+ + NADH + Phosphate  (cytosol)
   Genes: k141_1386_2

5. NADPH hydratase
   H2O + NADPH => (R)-NADPHX  (cytosol)
   Genes: k141_1605_4 (can also be spontaneous)

6. NADPHX epimerase
   (R)-NADPHX <=> (S)-NADPHX  (cytosol)
   Genes: k141_1386_2

7. NADPHX dehydratase
   ADP + (S)-NADPHX => AMP + H+ + NADPH + Phosphate  (cytosol)
   Genes: k141_1386_2

8. NADPH hydratase
   H2O + NADPH => (S)-NADPHX  (cytosol)
   Genes: k141_1605_4 (can also be spontaneous)